One subsystem of Path2Models BMID000000142312, a genome-scale metabolic model of Chlamydia trachomatis L2b/CV204: 3 reactions and 1 gene.
The model assigns no subsystems; reactions are grouped by the KEGG pathway of their KEGG reaction, so a group may be only a fragment of its pathway. Arrows are two-way because the pipeline did not curate directions.

1. L-Leucine:2-oxoglutarate aminotransferase, EC 2.6.1.42, 2.6.1.6, 2.6.1.67
   4-methyl-2-oxopentanoate + L-glutamate <=> L-leucine zwitterion + 2-oxoglutarate  (intracellular)
   Genes: L2BCV204_00821
   KEGG R01090

2. L-Valine:2-oxoglutarate aminotransferase, EC 2.6.1.42, 2.6.1.6
   3-methyl-2-oxobutanoate + L-glutamate <=> L-valine zwitterion + 2-oxoglutarate  (intracellular)
   Genes: L2BCV204_00821
   KEGG R01214

3. L-Isoleucine:2-oxoglutarate aminotransferase, EC 2.6.1.42, 2.6.1.67
   2-oxoglutarate + L-isoleucine zwitterion <=> (S)-3-methyl-2-oxovalerate + L-glutamate  (intracellular)
   Genes: L2BCV204_00821
   KEGG R02199

Subsystem: Glucosinolate biosynthesis